2702.525 (emmamglass/bacterialvaginosis_interactions): Carbon fixation in photosynthetic organisms
Organism: Gardnerella vaginalis
3 reactions and 4 genes.
The model file names no subsystems; reactions are grouped by the subsystem or pathway that their identifiers have in BiGG, VMH, KEGG or MetaCyc, so a group may be only a fragment of its pathway.
Gene identifiers with a prefix, such as apv:Apar_0129, appear to be sequence matches in KEGG and can belong to other species.

1. Transketolase, Putative, EC 2.2.1.1
   D-fructose-6-phosphate + Glyceraldehyde3-phosphate ⇌ D-Erythrose4-phosphate + D-Xylulose5-phosphate  (cytosol)
   Genes: apv:Apar_0129 or gvg:HMPREF0421_20791

2. Sedoheptulose 1,7-Bisphosphate D-Glyceraldehyde-3-Phosphate-Lyase, EC 4.1.2.-, 4.1.2.13
   Glycerone-phosphate + D-Erythrose4-phosphate ⇌ Sedoheptulose 1,7-bisphosphate  (cytosol)
   Genes: gvh:HMPREF9231_1338

3. D-fructose-6-phosphate D-erythrose-4-phosphate-lyase (adding phosphate, acetyl-phosphate-forming), EC 4.1.2.22
   6-O-phosphonato-beta-D-fructofuranose + Phosphate → H2O + Acetylphosphate + D-Erythrose4-phosphate  (cytosol)
   Genes: gvg:HMPREF0421_20576

Genes: apv:Apar_0129, gvg:HMPREF0421_20791, gvh:HMPREF9231_1338, gvg:HMPREF0421_20576